Salinibacter ruber DSM 13855 (ModelSEED/ProjectNotebooks): Pentose phosphate pathway
Organism: Salinibacter ruber DSM 13855
13 reactions and 14 genes.
The model file names no subsystems; reactions are grouped by the subsystem or pathway that their identifiers have in BiGG, VMH, KEGG or MetaCyc, so a group may be only a fragment of its pathway.

reaction | equation | compartment | EC | gene rule | PMID
rxn00772: ATP:D-ribose 5-phosphotransferase | D-Ribose + ATP <-> ADP + ribose-5-phosphate | cytosol | 2.7.1.15 | peg_703 | -
rxn00770: ATP:D-ribose-5-phosphate pyrophosphotransferase | ATP + ribose-5-phosphate <-> AMP + PRPP | cytosol | 2.7.6.1 | peg_421 or peg_755 | -
rxn00777: D-Ribose-5-phosphate ketol-isomerase | ribose-5-phosphate <-> D-Ribulose5-phosphate | cytosol | 5.3.1.6 | peg_471 | -
rxn01116: D-Ribulose-5-phosphate 3-epimerase | D-Ribulose5-phosphate <-> D-Xylulose5-phosphate | cytosol | 5.1.3.1 | peg_7 | -
rxn01200: Sedoheptulose-7-phosphate:D-glyceraldehyde-3-phosphate | Glyceraldehyde3-phosphate + Sedoheptulose7-phosphate <-> D-Xylulose5-phosphate + ribose-5-phosphate | cytosol | 2.2.1.1 | peg_244 | -
rxn00778: D-Ribose 1,5-phosphomutase | Ribose 1-phosphate <-> ribose-5-phosphate | cytosol | 5.4.2.2, 5.4.2.7 | peg_1879 | -
rxn01986: 2-Deoxy-D-ribose 1-phosphate 1,5-phosphomutase | deoxyribose-1-phosphate <-> deoxyribose-5-phosphate | cytosol | 5.4.2.7 | peg_1879 | -
rxn00784: 2-Deoxy-D-ribose-5-phosphate acetaldehyde-lyase | deoxyribose-5-phosphate <-> Acetaldehyde + Glyceraldehyde3-phosphate | cytosol | 4.1.2.4 | peg_1147 | -
rxn01333: Sedoheptulose-7-phosphate:D-glyceraldehyde-3-phosphate | Glyceraldehyde3-phosphate + Sedoheptulose7-phosphate <-> D-fructose-6-phosphate + D-Erythrose4-phosphate | cytosol | 2.2.1.2 | peg_245 or peg_72 or peg_1836 | -
rxn01987: Deoxyribokinase | ADP + deoxyribose-5-phosphate <-> Thyminose + ATP | cytosol | 2.7.1.15 | peg_703 | -
rxn01975: beta-D-Glucose-6-phosphate:NADP+ 1-oxoreductase | beta-D-Glucose 6-phosphate + NADP <-> NADPH + 6-phospho-D-glucono-1-5-lactone + H+ | cytosol | 1.1.1.49 | peg_70 | -
rxn01476: 6-Phospho-D-glucono-1,5-lactone lactonohydrolase | H2O + 6-phospho-D-glucono-1-5-lactone <-> 6-Phospho-D-gluconate + H+ | cytosol | 3.1.1.31 | peg_801 | -
rxn01115: 6-Phospho-D-gluconate:NADP+ 2-oxidoreductase (decarboxylating) | 6-Phospho-D-gluconate + NADP -> NADPH + CO2 + D-Ribulose5-phosphate | cytosol | 1.1.1.351, 1.1.1.44 | peg_71 | -

Genes: peg_1147, peg_421, peg_755, peg_703, peg_471, peg_1879, peg_801, peg_244, peg_70, peg_71, peg_7, peg_245, peg_72, peg_1836